Cardiolipin Biosynthesis CL(16:1(9Z)/22:6(4Z,7Z,10Z,13Z,16Z,19Z)/16:0/22:5(4Z,7Z,10Z,13Z,16Z)) (SMP0211690)

Organism: Homo sapiens
Category: Metabolic

Description:
Cardiolipin (CL) is an important component of the inner mitochondrial membrane where it constitutes about 20% of the total lipid composition. It is essential for the optimal function of numerous enzymes that are involved in mitochondrial energy metabolism (Wikipedia). Cardiolipin biosynthesis occurs mainly in the mitochondria, but there also exists an alternative synthesis route for CDP-diacylglycerol that takes place in the endoplasmic reticulum. This second route may supplement this pathway. All membrane-localized enzymes are coloured dark green in the image. First, dihydroxyacetone phosphate (or glycerone phosphate) from glycolysis is used by the cytosolic enzyme glycerol-3-phosphate dehydrogenase [NAD(+)] to synthesize sn-glycerol 3-phosphate. Second, the mitochondrial outer membrane enzyme glycerol-3-phosphate acyltransferase esterifies an acyl-group to the sn-1 position of sn-glycerol 3-phosphate to form 1-acyl-sn-glycerol 3-phosphate (lysophosphatidic acid or LPA). Third, the enzyme 1-acyl-sn-glycerol-3-phosphate acyltransferase converts LPA into phosphatidic acid (PA or 1,2-diacyl-sn-glycerol 3-phosphate) by esterifying an acyl-group to the sn-2 position of the glycerol backbone. PA is then transferred to the inner mitochondrial membrane to continue cardiolipin synthesis. Fourth, magnesium-dependent phosphatidate cytidylyltransferase catalyzes the conversion of PA into CDP-diacylglycerol. Fifth, CDP-diacylglycerol--glycerol-3-phosphate 3-phosphatidyltransferase synthesizes phosphatidylglycerophosphate (PGP). Sixth, phosphatidylglycerophosphatase and protein-tyrosine phosphatase dephosphorylates PGP to form phosphatidylglycerol (PG). Last, cardiolipin synthase catalyzes the synthesis of cardiolipin by transferring a phosphatidyl group from a second CDP-diacylglycerol to PG. It requires a divalent metal cation cofactor.

Proteins:
Glycerol-3-phosphate dehydrogenase [NAD(+)], cytoplasmic (GPD1, P21695); 1-Acyl-sn-glycerol-3-phosphate acyltransferase epsilon (AGPAT5, Q9NUQ2); Phosphatidate cytidylyltransferase 2 (CDS2, O95674); CDP-diacylglycerol--glycerol-3-phosphate 3-phosphatidyltransferase, mitochondrial (PGS1, Q32NB8); Phosphatidylglycerophosphatase and protein-tyrosine phosphatase 1 (PTPMT1, Q8WUK0); Cardiolipin synthase (CRLS1, Q9UJA2); Glycerol-3-phosphate acyltransferase

Genes in the diagram:
GPAM

Metabolites:
CDP-DG(16:0/22:5(4Z,7Z,10Z,13Z,16Z)); CDP-DG(16:1(9Z)/22:6(4Z,7Z,10Z,13Z,16Z,19Z)); Coenzyme A; Cytidine monophosphate; Cytidine triphosphate; Dihydroxyacetone phosphate; Docosahexaenoyl-CoA; Glycerol 3-phosphate; Hydrogen Ion; LysoPA(16:1(9Z)/0:0); NAD; NADH; PA(16:1(9Z)/22:6(4Z,7Z,10Z,13Z,16Z,19Z)); PG(16:0/16:0); PGP(16:1(9Z)/22:6(4Z,7Z,10Z,13Z,16Z,19Z)); Phosphate; Pyrophosphate; Water

Reactions among these elements:
1. Dihydroxyacetone phosphate + NADH => Glycerol 3-phosphate + NAD; catalysed by Glycerol-3-phosphate dehydrogenase [NAD(+)], cytoplasmic (GPD1)
2. LysoPA(16:1(9Z)/0:0) + Docosahexaenoyl-CoA => PA(16:1(9Z)/22:6(4Z,7Z,10Z,13Z,16Z,19Z)) + Coenzyme A; catalysed by 1-Acyl-sn-glycerol-3-phosphate acyltransferase epsilon (AGPAT5)
3. Cytidine triphosphate + PA(16:1(9Z)/22:6(4Z,7Z,10Z,13Z,16Z,19Z)) => Pyrophosphate + CDP-DG(16:1(9Z)/22:6(4Z,7Z,10Z,13Z,16Z,19Z)); catalysed by Phosphatidate cytidylyltransferase 2 (CDS2)
4. CDP-DG(16:1(9Z)/22:6(4Z,7Z,10Z,13Z,16Z,19Z)) + Glycerol 3-phosphate => PGP(16:1(9Z)/22:6(4Z,7Z,10Z,13Z,16Z,19Z)) + Cytidine monophosphate; catalysed by CDP-diacylglycerol--glycerol-3-phosphate 3-phosphatidyltransferase, mitochondrial (PGS1)

References:
PMID 16678169, PMID 21173190, PMID 22409430, PMID 18238778, PMID 24549054, PMID 7772607, PMID 14702039, PMID 17974005